Cardiolipin Biosynthesis CL(14:0/23:0/24:0/25:0) (SMP0221536)

Organism: Homo sapiens
Category: Metabolic

Summary
Cardiolipin (CL) is an important component of the inner mitochondrial membrane where it constitutes about 20% of the total lipid composition. It is essential for the optimal function of numerous enzymes that are involved in mitochondrial energy metabolism (Wikipedia). Cardiolipin biosynthesis occurs mainly in the mitochondria, but there also exists an alternative synthesis route for CDP-diacylglycerol that takes place in the endoplasmic reticulum. This second route may supplement this pathway. All membrane-localized enzymes are coloured dark green in the image. First, dihydroxyacetone phosphate (or glycerone phosphate) from glycolysis is used by the cytosolic enzyme glycerol-3-phosphate dehydrogenase [NAD(+)] to synthesize sn-glycerol 3-phosphate. Second, the mitochondrial outer membrane enzyme glycerol-3-phosphate acyltransferase esterifies an acyl-group to the sn-1 position of sn-glycerol 3-phosphate to form 1-acyl-sn-glycerol 3-phosphate (lysophosphatidic acid or LPA). Third, the enzyme 1-acyl-sn-glycerol-3-phosphate acyltransferase converts LPA into phosphatidic acid (PA or 1,2-diacyl-sn-glycerol 3-phosphate) by esterifying an acyl-group to the sn-2 position of the glycerol backbone. PA is then transferred to the inner mitochondrial membrane to continue cardiolipin synthesis. Fourth, magnesium-dependent phosphatidate cytidylyltransferase catalyzes the conversion of PA into CDP-diacylglycerol. Fifth, CDP-diacylglycerol--glycerol-3-phosphate 3-phosphatidyltransferase synthesizes phosphatidylglycerophosphate (PGP). Sixth, phosphatidylglycerophosphatase and protein-tyrosine phosphatase dephosphorylates PGP to form phosphatidylglycerol (PG). Last, cardiolipin synthase catalyzes the synthesis of cardiolipin by transferring a phosphatidyl group from a second CDP-diacylglycerol to PG. It requires a divalent metal cation cofactor.

Reactions among these elements
1. Dihydroxyacetone phosphate + NADH => Glycerol 3-phosphate + NAD; catalysed by Glycerol-3-phosphate dehydrogenase [NAD(+)], cytoplasmic (GPD1)
2. CDP-DG(14:0/18:1(9Z)) + Glycerol 3-phosphate => PGP(14:0/18:1(9Z)) + Cytidine monophosphate; catalysed by CDP-diacylglycerol--glycerol-3-phosphate 3-phosphatidyltransferase, mitochondrial
3. Tetradecanoyl-CoA  + Glycerol 3-phosphate => Coenzyme A + LysoPA(14:0/0:0); catalysed by Glycerol-3-phosphate acyltransferase (GPAM), glycerol-3-phosphate acyltransferase
4. LysoPA(14:0/0:0) + Oleoyl-CoA => Coenzyme A + PA(14:0/18:1(9Z)); catalysed by 1-Acyl-sn-glycerol-3-phosphate acyltransferase epsilon

Proteins
Glycerol-3-phosphate dehydrogenase [NAD(+)], cytoplasmic (GPD1, P21695); 1-Acyl-sn-glycerol-3-phosphate acyltransferase epsilon (AGPAT5, Q9NUQ2); Phosphatidate cytidylyltransferase 2 (CDS2, O95674); CDP-diacylglycerol--glycerol-3-phosphate 3-phosphatidyltransferase, mitochondrial (PGS1, Q32NB8); Phosphatidylglycerophosphatase and protein-tyrosine phosphatase 1 (PTPMT1, Q8WUK0); Cardiolipin synthase (CRLS1, Q9UJA2); Glycerol-3-phosphate acyltransferase

Genes in the diagram
GPAM

Metabolites
CDP-DG(14:0/18:1(9Z)); Coenzyme A; Cytidine monophosphate; Cytidine triphosphate; Dihydroxyacetone phosphate; Glycerol 3-phosphate; Hydrogen Ion; LysoPA(14:0/0:0); NAD; NADH; Oleoyl-CoA; PA(14:0/18:1(9Z)); PG(16:0/16:0); PGP(14:0/18:1(9Z)); Phosphate; Pyrophosphate; Tetradecanoyl-CoA ; Water

References
PMID 16678169, PMID 21173190, PMID 22409430, PMID 18238778, PMID 24549054, PMID 7772607, PMID 14702039, PMID 17974005